Purine and Pyrimidine Biosynthesis in an organism or community that the file does not name
Subsystem of P1_C1 (Mvgnu/glyclact), a genome-scale metabolic model of an organism or community that the file does not name. It holds 27 reactions and 35 genes.
The model file names no subsystems; reactions are grouped by the subsystem or pathway that their identifiers have in BiGG, VMH, KEGG or MetaCyc, so a group may be only a fragment of its pathway.

reaction | equation | compartment | EC | gene rule | PMID
AIRC3: Phosphoribosylaminoimidazole carboxylase (mutase rxn) | 5-amino-1-(5-phospho-D-ribosyl)imidazole-4-carboxylate ⇌ 5-phosphoribosyl-5-carboxyaminoimidazole | cytosol | 5.4.99.18 | PJILOCCA_01063 | -
ASPCT: Aspartate carbamoyltransferase | L-Aspartate + Carbamoyl phosphate → N-Carbamoyl-L-aspartate + H+ + Phosphate | cytosol | 2.1.3.2 | PJILOCCA_03575 or (PJILOCCA_03575 and PJILOCCA_03576) | -
DHORTS: Dihydroorotase | (S)-Dihydroorotate + H2O ⇌ N-Carbamoyl-L-aspartate + H+ | cytosol | 3.5.2.3 | PJILOCCA_00462 or PJILOCCA_03594 or PJILOCCA_03747 | -
CTPS2: CTP synthase (glutamine) | ATP + L-Glutamine + H2O + UTP → ADP + CTP + L-Glutamate + 2 H+ + Phosphate | cytosol | 6.3.4.2 | PJILOCCA_00316 or PJILOCCA_04057 | -
DHORD2: Dihydoorotic acid dehydrogenase (quinone8) | (S)-Dihydroorotate + Ubiquinone-8 → Orotate + Ubiquinol-8 | cytosol | - | PJILOCCA_00571 | -
ORPT: Orotate phosphoribosyltransferase | Orotidine 5'-phosphate + Diphosphate ⇌ Orotate + 5-Phospho-alpha-D-ribose 1-diphosphate | cytosol | 2.4.2.10 | PJILOCCA_01685 | -
GLUPRT: Glutamine phosphoribosyldiphosphate amidotransferase | L-Glutamine + H2O + 5-Phospho-alpha-D-ribose 1-diphosphate → L-Glutamate + Diphosphate + 5-Phospho-beta-D-ribosylamine | cytosol | 2.4.2.14 | PJILOCCA_02327 | -
PRAGSr: Phosphoribosylglycinamide synthase | ATP + Glycine + 5-Phospho-beta-D-ribosylamine ⇌ ADP + N1-(5-Phospho-D-ribosyl)glycinamide + H+ + Phosphate | cytosol | 6.3.4.13 | PJILOCCA_04740 | -
GARFT: Phosphoribosylglycinamide formyltransferase | 10-Formyltetrahydrofolate + N1-(5-Phospho-D-ribosyl)glycinamide ⇌ N2-Formyl-N1-(5-phospho-D-ribosyl)glycinamide + H+ + 5,6,7,8-Tetrahydrofolate | cytosol | 2.1.2.2 | PJILOCCA_03758 | -
PRFGS: Phosphoribosylformylglycinamidine synthase | ATP + N2-Formyl-N1-(5-phospho-D-ribosyl)glycinamide + L-Glutamine + H2O → ADP + 2-(Formamido)-N1-(5-phospho-D-ribosyl)acetamidine + L-Glutamate + 2 H+ + Phosphate | cytosol | 6.3.5.3 | PJILOCCA_01266 or PJILOCCA_03823 | -
PRAIS: Phosphoribosylaminoimidazole synthase | ATP + 2-(Formamido)-N1-(5-phospho-D-ribosyl)acetamidine → ADP + 5-amino-1-(5-phospho-D-ribosyl)imidazole + H+ + Phosphate | cytosol | 6.3.3.1 | PJILOCCA_03757 | -
AIRC2: Phosphoribosylaminoimidazole carboxylase | 5-amino-1-(5-phospho-D-ribosyl)imidazole + ATP + Bicarbonate → 5-phosphoribosyl-5-carboxyaminoimidazole + ADP + H+ + Phosphate | cytosol | 6.3.4.18 | PJILOCCA_01064 | -
AICART: Phosphoribosylaminoimidazolecarboxamide formyltransferase | 10-Formyltetrahydrofolate + 5-Amino-1-(5-Phospho-D-ribosyl)imidazole-4-carboxamide ⇌ 5-Formamido-1-(5-phospho-D-ribosyl)imidazole-4-carboxamide + 5,6,7,8-Tetrahydrofolate | cytosol | 2.1.2.3 | PJILOCCA_04739 | -
IMPC: IMP cyclohydrolase | H2O + IMP ⇌ 5-Formamido-1-(5-phospho-D-ribosyl)imidazole-4-carboxamide | cytosol | 2.1.2.3, 3.5.4.10 | PJILOCCA_04739 | -
GART: GAR transformylase-T | ATP + Formate + N1-(5-Phospho-D-ribosyl)glycinamide → ADP + N2-Formyl-N1-(5-phospho-D-ribosyl)glycinamide + H+ + Phosphate | cytosol | 2.1.2.- | PJILOCCA_00357 | -
DHORD5: Dihydroorotic acid (menaquinone-8) | (S)-Dihydroorotate + Menaquinone 8 → Menaquinol 8 + Orotate | cytosol | - | PJILOCCA_00571 | -
OMPDC: Orotidine-5'-phosphate decarboxylase | H+ + Orotidine 5'-phosphate → CO2 + UMP | cytosol | 4.1.1.23 | PJILOCCA_02641 | -
PRASCSi: Phosphoribosylaminoimidazolesuccinocarboxamide synthase | 5-amino-1-(5-phospho-D-ribosyl)imidazole-4-carboxylate + L-Aspartate + ATP → (S)-2-[5-Amino-1-(5-phospho-D-ribosyl)imidazole-4-carboxamido]succinate + ADP + H+ + Phosphate | cytosol | 6.3.2.6 | PJILOCCA_03742 | -
ADSL2r: Adenylosuccinate lyase | (S)-2-[5-Amino-1-(5-phospho-D-ribosyl)imidazole-4-carboxamido]succinate ⇌ 5-Amino-1-(5-Phospho-D-ribosyl)imidazole-4-carboxamide + Fumarate | cytosol | 4.3.2.2 | PJILOCCA_02032 or PJILOCCA_02269 | -
ADSL1r: Adenylsuccinate lyase | N6-(1,2-Dicarboxyethyl)-AMP ⇌ AMP + Fumarate | cytosol | 4.3.2.2 | PJILOCCA_02032 or PJILOCCA_02269 | -
PSURIK: Pseudouridine kinase | ATP + Pseudouridine → ADP + H+ + Pseudouridine 5 phosphate | cytosol | - | PJILOCCA_02470 | -
YUMPS: YUMP synthetase | Alpha-D-Ribose 5-phosphate + Uracil ⇌ H2O + Pseudouridine 5 phosphate | cytosol | - | PJILOCCA_02471 or PJILOCCA_03112 or (PJILOCCA_02321 and PJILOCCA_03112) or (PJILOCCA_00438 and PJILOCCA_02443 and PJILOCCA_02627) | -
ADSS: Adenylosuccinate synthase | L-Aspartate + GTP + IMP → N6-(1,2-Dicarboxyethyl)-AMP + GDP + 2 H+ + Phosphate | cytosol | 6.3.4.4 | PJILOCCA_03666 | -
GMPR: GMP reductase | GMP + 2 H+ + NADPH → IMP + NADP+ + Ammonium | cytosol | 1.7.1.7 | PJILOCCA_03358 | -
IMPD: IMP dehydrogenase | H2O + IMP + NAD+ → H+ + NADH + Xanthosine 5'-phosphate | cytosol | 1.1.1.205 | PJILOCCA_03763 | -
GMPS: GMP synthase | ATP + Ammonium + Xanthosine 5'-phosphate → AMP + GMP + 2 H+ + Diphosphate | cytosol | 6.3.5.2 | PJILOCCA_03694 or PJILOCCA_03762 | -
GMPS2: GMP synthase | ATP + L-Glutamine + H2O + Xanthosine 5'-phosphate → AMP + L-Glutamate + GMP + 2 H+ + Diphosphate | cytosol | 6.3.5.2 | PJILOCCA_03694 or PJILOCCA_03762 | -

Genes: PJILOCCA_02032, PJILOCCA_02269, PJILOCCA_03666, PJILOCCA_04739, PJILOCCA_01064, PJILOCCA_01063, PJILOCCA_03575, PJILOCCA_03576, PJILOCCA_00316, PJILOCCA_04057, PJILOCCA_00571, PJILOCCA_00462, PJILOCCA_03594, PJILOCCA_03747, PJILOCCA_03758, PJILOCCA_00357, PJILOCCA_02327, PJILOCCA_03358, PJILOCCA_03694, PJILOCCA_03762, PJILOCCA_03763, PJILOCCA_02641, PJILOCCA_01685, PJILOCCA_04740, PJILOCCA_03757, PJILOCCA_03742, PJILOCCA_01266, PJILOCCA_03823, PJILOCCA_02470, PJILOCCA_02471, PJILOCCA_03112, PJILOCCA_02321, PJILOCCA_00438, PJILOCCA_02443, PJILOCCA_02627